Lipopolysaccharide biosynthesis in Shewanella denitrificans (strain OS217 / ATCC BAA-1090 / DSM 15013)
Subsystem of Path2Models BMID000000141426, a genome-scale metabolic model of Shewanella denitrificans (strain OS217 / ATCC BAA-1090 / DSM 15013). It holds 18 reactions and 27 genes.
The model assigns no subsystems; reactions are grouped by the KEGG pathway of their KEGG reaction, so a group may be only a fragment of its pathway. Arrows are two-way because the pipeline did not curate directions.

1. D-glycero-beta-D-manno-heptose 1,7-bisphosphate 7-phosphohydrolase, EC 3.1.3.82
   D-glycero-beta-D-manno-heptose 1,7-bisphosphate + H2O <-> D-glycero-beta-D-manno-heptose 1-phosphate + phosphate  (intracellular)
   Genes: Sden_1383 or MetaCyc_GHKQ_1426_MONOMER
   KEGG R05647

2. ATP:D-glycero-beta-D-manno-heptose 1-phosphate adenylyltransferase, EC 2.7.7.70
   H(+) + D-glycero-beta-D-manno-heptose 1-phosphate + ATP <-> diphosphate(3-) + ADP-D-glycero-D-manno-heptose(2-)  (intracellular)
   Genes: Sden_0709 or MetaCyc_GHKQ_733_MONOMER
   KEGG R05644

3. CTP:3-deoxy-D-manno-octulosonate cytidylyltransferase, EC 2.7.7.38
   H(+) + diphosphate(3-) + CMP-3-deoxy-D-manno-octulosonate <-> CTP(3-) + 3-deoxy-D-manno-octulosonate  (intracellular)
   Genes: Sden_2134 or Sden_2666 or MetaCyc_GHKQ_2210_MONOMER or MetaCyc_GHKQ_2767_MONOMER
   KEGG R03351

4. 3-Deoxy-D-manno-octulosonate-8-phosphate 8-phosphohydrolase, EC 3.1.3.45
   phosphate + 3-deoxy-D-manno-octulosonate <-> 8-phosphonato-3-deoxy-D-manno-oct-2-ulosonate(3-) + H2O  (intracellular)
   Genes: Sden_0493 or MetaCyc_GHKQ_515_MONOMER
   KEGG R03350

5. phosphoenolpyruvate:D-arabinose-5-phosphate C-(1-carboxyvinyl)transferase (phosphate-hydrolysing, 2-carboxy-2-oxoethyl-forming), EC 2.5.1.55, 4.1.2.16
   D-arabinose 5-phosphate + H2O + phosphoenolpyruvate <-> 8-phosphonato-3-deoxy-D-manno-oct-2-ulosonate(3-) + phosphate  (intracellular)
   Genes: Sden_0925 or MetaCyc_GHKQ_957_MONOMER
   KEGG R03254

6. ATP:D-glycero-beta-D-manno-heptose 7-phosphate 1-phosphotransferase, EC 2.7.1.167
   H(+) + D-glycero-beta-D-manno-heptose 1,7-bisphosphate + ADP <-> D-glycero-beta-D-manno-heptose 7-phosphate + ATP  (intracellular)
   Genes: Sden_0709
   KEGG R05646

7. R05075, EC 2.3.1.-
   holo-[acyl-carrier protein] + Kdo2-lipid A(6-) <-> (KDO)2-(lauroyl)-lipid IVA + myristoyl-[acyl-carrier protein]  (intracellular)
   Genes: Sden_1605
   KEGG R05075

8. R05146, EC 2.3.1.-
   (KDO)2-(lauroyl)-lipid IVA + holo-[acyl-carrier protein] <-> a dodecanoyl-[acp] + (KDO)2-lipid IVA  (intracellular)
   Genes: Sden_0708
   KEGG R05146

9. CMP-3-deoxy-D-manno-oct-2-ulosonate:(KDO)-lipid IVA 3-deoxy-D-manno-oct-2-ulosonate transferase, EC 2.4.99.13
   H(+) + CMP + (KDO)2-lipid IVA <-> (KDO)-lipid IVA + CMP-3-deoxy-D-manno-octulosonate  (intracellular)
   Genes: Sden_3613
   KEGG R05074, R06285

10. CMP-3-deoxy-D-manno-oct-2-ulosonate:lipid IVA 3-deoxy-D-manno-oct-2-ulosonate transferase, EC 2.4.99.12
   H(+) + (KDO)-lipid IVA + CMP <-> lipid IVA(4-) + CMP-3-deoxy-D-manno-octulosonate  (intracellular)
   Genes: Sden_3613
   KEGG R04658

11. ATP:2,3,2',3'-tetrakis(3-hydroxytetradecanoyl)-D-glucosaminyl-beta-D-1,6-glucosaminyl-alpha-phosphate 4-O'-phosphotransferase, EC 2.7.1.130
   H(+) + lipid IVA(4-) + ADP <-> lipid A disaccharide + ATP  (intracellular)
   Genes: Sden_2198 or MetaCyc_GHKQ_2274_MONOMER
   KEGG R04657

12. UDP-2,3-bis(3-hydroxytetradecanoyl)glucosamine:2,3-bis-(3-hydroxytetradecanoyl)-alpha-D-glucosaminyl-1-phosphate 2,3-bis(3-hydroxytetradecanoyl)-glucosaminyltransferase, EC 2.4.1.182
   H(+) + lipid A disaccharide + UDP <-> UDP-2,3-bis(3-hydroxytetradecanoyl)-D-glucosamine(2-) + lipid X(2-)  (intracellular)
   Genes: Sden_1567 or MetaCyc_GHKQ_1625_MONOMER
   KEGG R04606

13. UDP-2,3-bis[(3R)-3-hydroxymyristoyl]-alpha-D-glucosamine 2,3-bis[(3R)-3-hydroxymyristoyl]-beta-D-glucosaminyl 1-phosphate phosphohydrolase, EC 3.6.1.54
   2 H(+) + lipid X(2-) + UMP(2-) <-> UDP-2,3-bis(3-hydroxytetradecanoyl)-D-glucosamine(2-) + H2O  (intracellular)
   Genes: Sden_2500 or MetaCyc_GHKQ_2587_MONOMER
   KEGG R04549

14. (3R)-3-hydroxymyristoyl-[acyl-carrier protein]:UDP-3-O-[(3R)-3-hydroxymyristoyl]-alpha-D-glucosamine N-acetyltransferase, EC 2.3.1.191
   UDP-2,3-bis(3-hydroxytetradecanoyl)-D-glucosamine(2-) + holo-[acyl-carrier protein] <-> (3R)-3-Hydroxytetradecanoyl-[acyl-carrier protein] + UDP-3-O-[(3R)-3-hydroxytetradecanoyl]-D-glucosamine(1-)  (intracellular)
   Genes: Sden_1564
   KEGG R04550

15. (R)-3-Hydroxytetradecanoly-[acyl-carrier-protein]:UDP-N-acetyl-glucosamine 3-O-(3-hydroxytetradecanoyl)transferase, EC 2.3.1.129
   UDP-3-O-[(3R)-3-hydroxytetradecanoyl]-N-acetyl-alpha-D-glucosamine + holo-[acyl-carrier protein] <-> (3R)-3-Hydroxytetradecanoyl-[acyl-carrier protein] + UDP-N-acetyl-alpha-D-glucosamine(2-)  (intracellular)
   Genes: Sden_1566
   KEGG R04567

16. UDP-3-O-[(3R)-3-hydroxymyristoyl]-N-acetylglucosamine amidohydrolase, EC 3.5.1.108
   H2O + UDP-3-O-[(3R)-3-hydroxytetradecanoyl]-N-acetyl-alpha-D-glucosamine <-> UDP-3-O-[(3R)-3-hydroxytetradecanoyl]-D-glucosamine(1-) + acetate  (intracellular)
   Genes: Sden_0360 or MetaCyc_GHKQ_374_MONOMER
   KEGG R04587

17. ATP:(KDO)-lipid IVA 3-deoxy-alpha-D-manno-oct-2-ulopyranose 4-phosphotransferase, EC 2.7.1.166
   H(+) + 4-phospho-(KDO)-lipid IVA + ADP <-> (KDO)-lipid IVA + ATP  (intracellular)
   Genes: Sden_3612 or MetaCyc_GHKQ_3734_MONOMER
   KEGG R09767

18. D-glycero-alpha-D-manno-heptose 1,7-bisphosphate 7-phosphohydrolase, EC 3.1.3.83
   H2O + D-glycero-alpha-D-manno-heptose 1,7-bisphosphate <-> D-glycero-alpha-D-manno-heptose 1-phosphate + phosphate  (intracellular)
   Genes: Sden_1383
   KEGG R09771

Genes: Sden_2134, Sden_2666, MetaCyc_GHKQ_2210_MONOMER, MetaCyc_GHKQ_2767_MONOMER, Sden_0493, MetaCyc_GHKQ_515_MONOMER, Sden_2198, MetaCyc_GHKQ_2274_MONOMER, Sden_1567, MetaCyc_GHKQ_1625_MONOMER, Sden_1383, MetaCyc_GHKQ_1426_MONOMER, Sden_0709, MetaCyc_GHKQ_733_MONOMER, Sden_0708, Sden_1605, Sden_3613, Sden_2500, MetaCyc_GHKQ_2587_MONOMER, Sden_0925, MetaCyc_GHKQ_957_MONOMER, Sden_1564, Sden_0360, MetaCyc_GHKQ_374_MONOMER, Sden_1566, Sden_3612, MetaCyc_GHKQ_3734_MONOMER